MetaCyc:L-isoleucine biosynthesis I (from threonine) in an organism or community that the file does not name
Subsystem of Model Exported from COBRA Toolbox (emilpaulitz/PCM), a genome-scale metabolic model of an organism or community that the file does not name. It holds 3 reactions and 6 genes.

- alpha-Ketoglutarate, 2-Oxoglutarate + H+, proton + L-Isoleucine ⇌ Glutamate + (S)-3-Methyl-2-oxopentanoic acid in the chloroplast. L-Isoleucine:2-oxoglutarate aminotransferase (EC 2.6.1.42), encoded by IHE45_18G085900.
- (R)-2,3-Dihydroxy-3-methylpentanoate → H2O, water + (S)-3-Methyl-2-oxopentanoic acid in the chloroplast. (R)-2,3-Dihydroxy-3-methylpentanoate hydro-lyase (EC 4.2.1.9), encoded by IHE45_11G083500 or lcl_JAFBII010000011.1_prot_KAH7669516.1_1267 or lcl_JAFBII010000011.1_prot_KAH7669517.1_1265 or lcl_JAFBII010000011.1_prot_KAH7669518.1_1266.
- Pyruvate + 2 H+, proton + 2-Oxobutanoate → CO2, carbon dioxide + (S)-2-Aceto-2-hydroxybutanoate in the chloroplast. pyruvate:2-oxobutanoate acetaldehydetransferase (decarboxylating) (EC 2.2.1.6), encoded by IHE45_05G169300.

Genes: IHE45_18G085900, IHE45_11G083500, lcl_JAFBII010000011.1_prot_KAH7669516.1_1267, lcl_JAFBII010000011.1_prot_KAH7669517.1_1265, lcl_JAFBII010000011.1_prot_KAH7669518.1_1266, IHE45_05G169300